Path2Models BMID000000142705: Ascorbate and aldarate metabolism
Organism: Bifidobacterium longum subsp. longum F8
1 reaction and 1 gene.
The model assigns no subsystems; reactions are grouped by the KEGG pathway of their KEGG reaction, so a group may be only a fragment of its pathway. Arrows are two-way because the pipeline did not curate directions.

1. L-ribulose-5-phosphate 4-epimerase (MNXR4588_i), EC 5.1.3.4
   D-xylulose 5-phosphate(2-) <-> L-ribulose 5-phosphate(2-)  (intracellular)
   Genes: BIL_15290